One subsystem of AGORA2 Delftia acidovorans CCUG 274B, a genome-scale metabolic model of Delftia acidovorans CCUG 274B, version 2.01: 197 reactions and 78 genes (part 1 of 2).

- 1-Alkyl-2-acetyl-sn-glycerol + Water <=> 1-Alkyl-sn-glycerol + Acetate + proton in the cytosol. 2-Acetyl-1-alkyl-sn-glycerol acetylhydrolase, encoded by WP_016445947.1 or HMPREF9701_RS14775.
- 2-Acyl-1-(1-Alkenyl)-Sn-Glycero-3-Phosphate + Water <=> 1-Alkenyl-2-acylglycerol + 2 proton + hydrogenphosphate in the cytosol. 2-Acyl-1-(1-alkenyl)-sn-glycero-3-phosphate hydrolase, encoded by WP_016448413.1.
- 1-Alkenyl-2-acylglycerol + CDPcholine <=> Choline plasmalogen + CMP + proton in the cytosol. CDPcholine:1-alkenyl-2-acylglycerol cholinephosphotransferase, encoded by WP_016448726.1.
- 1-alkyl 2-acylglycerol + CDPcholine <=> 1-alkyl 2-acylglycerol 3-phosphocholine + CMP + Water + proton in the cytosol. 1-Alkyl-2-acylglycerol: choline phosphotransferase, encoded by HMPREF9701_RS16555 or WP_016445909.1.
- 1-alkyl 2-acylglycerol + CDP-ethanolamine(1-) + proton => 1-alkyl 2-acylglycerol 3-phosphoethanolamine + CMP + Water in the cytosol. Alkyl Acylglycerol Phosphoethanolamine Transferase, encoded by WP_016448034.1 or HMPREF9701_RS04635.
- 14-methyl-hexa-decanoyl-ACP + Coenzyme A <=> acyl carrier protein + fa12coa,Anteiso-C17:0 CoA Anteisoheptadecanoyl-CoA in the cytosol. 14-methyl-hexa-decanoyl-ACP[acyl-carrier-protein] transferase (EC 2.3.1.180), encoded by WP_034399417.1 or HMPREF9701_RS03405 or HMPREF9701_RS01665.
- 2-methylbutanoyl-CoA(4-) + acyl carrier protein <=> 2-methylbutanoyl-ACP,2-methylbutyryl-ACP + Coenzyme A in the cytosol. 2-methylbutanoyl-CoA[acyl-carrier-protein] transferase (EC 2.3.1.180), encoded by HMPREF9701_RS01665 or HMPREF9701_RS03405 or WP_034399417.1.
- 12-methyl-tetra-decanoyl-ACP + Coenzyme A <=> acyl carrier protein + fa4coa,Anteiso-C15:0 CoA Anteisopentadecanoyl-CoA in the cytosol. 12-methyl-tetra-decanoyl-ACP[acyl-carrier-protein] transferase (EC 2.3.1.180), encoded by WP_034399417.1 or HMPREF9701_RS03405 or HMPREF9701_RS01665.
- acyl carrier protein + isobutyryl-CoA(4-) <=> 2-methylpropionyl-ACP,isobutyryl-ACP + Coenzyme A in the cytosol. 2-methylpropionyl-CoA[acyl-carrier-protein] transferase (EC 2.3.1.180), encoded by HMPREF9701_RS03405 or HMPREF9701_RS01665 or WP_034399417.1.
- 14-methyl-pentadecanoyl-ACP + Coenzyme A <=> acyl carrier protein + fa6coa,Iso-C16:0 CoA Isohexadecanoyl-CoA in the cytosol. 14-methyl-pentadecanoyl-ACP[acyl-carrier-protein] transferase (EC 2.3.1.180), encoded by WP_034399417.1 or HMPREF9701_RS03405 or HMPREF9701_RS01665.
- 15-methyl-hexa-decanoyl-ACP + Coenzyme A <=> acyl carrier protein + fa11coa, Iso-C17:0 CoA Isoheptadecanoyl-CoA in the cytosol. 15-methyl-hexa-decanoyl-ACP[acyl-carrier-protein] transferase (EC 2.3.1.180), encoded by WP_034399417.1 or HMPREF9701_RS01665 or HMPREF9701_RS03405.
- 13-methyl-tetra-decanoyl-ACP + Coenzyme A <=> acyl carrier protein + fa3coa,Iso-C15:0 CoA Isopentadecanoyl-CoA in the cytosol. 13-methyl-tetra-decanoyl-ACP[acyl-carrier-protein] transferase (EC 2.3.1.180), encoded by HMPREF9701_RS01665 or HMPREF9701_RS03405 or WP_034399417.1.
- 12-methyl-tridecanoyl-ACP + Coenzyme A <=> acyl carrier protein + fa1coa,Iso-C14:0 CoA Isotetradecanoyl-CoA in the cytosol. 12-methyl-tridecanoyl-ACP[acyl-carrier-protein] transferase (EC 2.3.1.180), encoded by HMPREF9701_RS01665 or HMPREF9701_RS03405 or WP_034399417.1.
- acyl carrier protein + Isovaleryl-CoA <=> 3-methylbutanoyl-ACP,isovaleryl-ACP + Coenzyme A in the cytosol. 3-methylbutanoyl-CoA[acyl-carrier-protein] transferase (EC 2.3.1.180), encoded by HMPREF9701_RS03405 or HMPREF9701_RS01665 or WP_034399417.1.
- Coenzyme A + Palmitoyl-ACP (n-C16:0ACP) <=> acyl carrier protein + Palmitoyl-CoA (n-C16:0CoA) in the cytosol. hexadecanoyl-ACP[acyl-carrier-protein] transferase (EC 2.3.1.180), encoded by HMPREF9701_RS03405 or HMPREF9701_RS01665 or WP_034399417.1.
- Coenzyme A + Octadecanoyl-ACP (n-C18:0ACP) <=> acyl carrier protein + Stearoyl-CoA (n-C18:0CoA) in the cytosol. stearyl-ACP[acyl-carrier-protein] transferase (EC 2.3.1.180), encoded by WP_034399417.1 or HMPREF9701_RS03405 or HMPREF9701_RS01665.
- Coenzyme A + Myristoyl-ACP (n-C14:0ACP) <=> acyl carrier protein + Tetradecanoyl-CoA (n-C14:0CoA) in the cytosol. tetradecanoyl-ACP[acyl-carrier-protein] transferase (EC 2.3.1.180), encoded by HMPREF9701_RS03405 or HMPREF9701_RS01665 or WP_034399417.1.
- 1-tetradecanoyl-sn-glycerol 3-phosphate + Tetradecanoyl-CoA (n-C14:0CoA) => Coenzyme A + 1,2-ditetradecanoyl-sn-glycerol 3-phosphate in the cytosol. myristoyl-1-acylglycerol-3-phosphate O-acyltransferase (EC 2.3.1.51), encoded by WP_016446474.1 or WP_016447928.1 or HMPREF9701_RS04080.
- CTP + proton + 1,2-ditetradecanoyl-sn-glycerol 3-phosphate => CDP-1,2-ditetradecanoylglycerol + Diphosphate in the cytosol. CDP-diacylglycerol synthetase (n-C14:0) (EC 2.7.7.41), encoded by WP_016447485.1 or HMPREF9701_RS30780.
- CDP-1,2-ditetradecanoylglycerol + Glycerol 3-phosphate => CMP + proton + Phosphatidylglycerophosphate (ditetradecanoyl, n-C14:0) in the cytosol. Phosphatidylglycerol synthase (n-C14:0) (EC 2.7.8.5), encoded by WP_026062576.1 or HMPREF9701_RS01990.
- Water + Phosphatidylglycerophosphate (ditetradecanoyl, n-C14:0) => Phosphatidylglycerol (ditetradecanoyl, n-C14:0) + hydrogenphosphate in the cytosol. phosphatidylglycerol phosphate phosphatase (n-C14:0) (EC 3.1.3.27), encoded by HMPREF9701_RS23355 or WP_034348075.1.
- 2 Phosphatidylglycerol (ditetradecanoyl, n-C14:0) <=> cardiolipin (tetratetradecanoyl, n-C14:0) + Glycerol in the cytosol. myristoyl-cardiolipin synthase (EC 2.7.8.-), encoded by HMPREF9701_RS23070 or HMPREF9701_RS20975 or HMPREF9701_RS31265 or HMPREF9701_RS27005.
- 2 Phosphatidylglycerol (dihexadecanoyl, n-C16:0) <=> cardiolipin (tetrahexadecanoyl, n-C16:0) + Glycerol in the cytosol. palmitoyl-cardiolipin synthase (EC 2.7.8.-), encoded by HMPREF9701_RS27005 or HMPREF9701_RS31265 or HMPREF9701_RS20975 or HMPREF9701_RS23070.
- 2 Phosphatidylglycerol (dioctadecanoyl, n-C18:0) <=> cardiolipin (tetraoctadecanoyl, n-C18:0) + Glycerol in the cytosol. stearoyl-cardiolipin synthase (EC 2.7.8.-), encoded by HMPREF9701_RS31265 or HMPREF9701_RS23070 or HMPREF9701_RS20975 or HMPREF9701_RS27005.
- 2 Phosphatidylglycerol (12-methyl-tetradecanoyl, anteiso-C15) <=> cardiolipin (12-methyl-tetradecanoyl, anteiso-C15) + Glycerol in the cytosol. anteisopentadecanoyl-cardiolipin synthase (EC 2.7.8.-), encoded by HMPREF9701_RS27005 or HMPREF9701_RS20975 or HMPREF9701_RS23070 or HMPREF9701_RS31265.
- 2 Phosphatidylglycerol (14-methyl-hexadecanoyl, anteiso-C17) <=> cardiolipin (14-methyl-hexadecanoyl, anteiso-C17) + Glycerol in the cytosol. anteisoheptadecanoyl-cardiolipin synthase (EC 2.7.8.-), encoded by HMPREF9701_RS27005 or HMPREF9701_RS31265 or HMPREF9701_RS20975 or HMPREF9701_RS23070.
- 2 Phosphatidylglycerol (12-methyltridecanoyl, iso-C14) <=> cardiolipin (12-methyl-tridecanoyl, iso-C14) + Glycerol in the cytosol. isotetradecanoyl-cardiolipin synthase (EC 2.7.8.-), encoded by HMPREF9701_RS27005 or HMPREF9701_RS23070 or HMPREF9701_RS20975 or HMPREF9701_RS31265.
- 2 Phosphatidylglycerol (13-methyltetradecanoyl, iso-C15) <=> cardiolipin (13-methyl-tetradecanoyl, iso-C15) + Glycerol in the cytosol. isopentadecanoyl-cardiolipin synthase (EC 2.7.8.-), encoded by HMPREF9701_RS23070 or HMPREF9701_RS20975 or HMPREF9701_RS31265 or HMPREF9701_RS27005.
- 2 Phosphatidylglycerol (14-methylpentadecanoyl, iso-C16) <=> cardiolipin (14-methyl-pentadecanoyl, iso-C16) + Glycerol in the cytosol. isohexadecanoyl-cardiolipin synthase (EC 2.7.8.-), encoded by HMPREF9701_RS27005 or HMPREF9701_RS23070 or HMPREF9701_RS20975 or HMPREF9701_RS31265.
- 2 Phosphatidylglycerol (15-methyl-hexadecanoyl, iso-C17) <=> cardiolipin (15-methyl-hexadecanoyl, iso-C17) + Glycerol in the cytosol. isoheptadecanoyl-cardiolipin synthase (EC 2.7.8.-), encoded by HMPREF9701_RS31265 or HMPREF9701_RS20975 or HMPREF9701_RS23070 or HMPREF9701_RS27005.
- ATP + Glycerol => ADP + Glycerol 3-phosphate + proton in the cytosol. Glycerol Kinase (EC 2.7.1.30), encoded by WP_016446626.1 or WP_016449164.1 or HMPREF9701_RS24955 or HMPREF9701_RS12955.
- Dodecanoyl-ACP (n-C12:0ACP) + Glycerol 3-phosphate => 1-acyl-sn-glycerol 3-phosphate(2-) + acyl carrier protein in the cytosol. glycerol-3-phosphate acyltransferase (C12:0) (EC 2.3.1.15), encoded by WP_016449240.1 or (HMPREF9701_RS13410 and HMPREF9701_RS03415).
- 1-acyl-sn-glycerol 3-phosphate(2-) + Dodecanoyl-ACP (n-C12:0ACP) => acyl carrier protein + 1,2-didodecanoyl-sn-glycerol 3-phosphate in the cytosol. 1-tetradecanoyl-sn-glycerol 3-phosphate O-acyltransferase (n-C12:0) (EC 2.3.1.51), encoded by HMPREF9701_RS04080 or WP_016447928.1 or WP_016446474.1.
- CTP + proton + 1,2-didodecanoyl-sn-glycerol 3-phosphate => CDP-1,2-didodecanoylglycerol + Diphosphate in the cytosol. CDP-diacylglycerol synthetase (n-C12:0) (EC 2.7.7.41), encoded by HMPREF9701_RS30780 or WP_016447485.1.
- CDP-1,2-didodecanoylglycerol + Glycerol 3-phosphate => CMP + proton + Phosphatidylglycerophosphate (didodecanoyl, n-C12:0) in the cytosol. Phosphatidylglycerol synthase (n-C12:0) (EC 2.7.8.5), encoded by WP_026062576.1 or HMPREF9701_RS01990.
- Water + Phosphatidylglycerophosphate (didodecanoyl, n-C12:0) => Phosphatidylglycerol (didodecanoyl, n-C12:0) + hydrogenphosphate in the cytosol. phosphatidylglycerol phosphate phosphatase (n-C14:0) (EC 3.1.3.27), encoded by HMPREF9701_RS23355 or WP_034348075.1.
- CDP-1,2-didodecanoylglycerol + L-serine => CMP + proton + phosphatidylserine (didodecanoyl, n-C12:0) in the cytosol. Phosphatidylserine syntase (n-C12:0) (EC 2.7.8.8), encoded by WP_012206663.1 or HMPREF9701_RS30385.
- proton + phosphatidylserine (didodecanoyl, n-C12:0) => Carbon dioxide + phosphatidylethanolamine (didodecanoyl, n-C12:0) in the cytosol. Phosphatidylserine decarboxylase (n-C12:0) (EC 4.1.1.65), encoded by HMPREF9701_RS06480 or WP_026062786.1.
- 1-acyl-sn-glycerol 3-phosphate(2-) + Water => laurate + Glycerol 3-phosphate + proton in the cytosol. Lysophospholipase L1 (2-acylglycerophosphotidate, n-C12:0) (EC 3.1.1.5), encoded by HMPREF9701_RS29395.
- Glycerol 3-phosphate + Myristoyl-ACP (n-C14:0ACP) => 1-tetradecanoyl-sn-glycerol 3-phosphate + acyl carrier protein in the cytosol. glycerol-3-phosphate acyltransferase (C14:0) (EC 2.3.1.15), encoded by WP_016449240.1 or (HMPREF9701_RS13410 and HMPREF9701_RS03415).
- 1-tetradecanoyl-sn-glycerol 3-phosphate + Myristoyl-ACP (n-C14:0ACP) => acyl carrier protein + 1,2-ditetradecanoyl-sn-glycerol 3-phosphate in the cytosol. 1-tetradecanoyl-sn-glycerol 3-phosphate O-acyltransferase (n-C14:0) (EC 2.3.1.51), encoded by WP_016447928.1 or HMPREF9701_RS04080 or WP_016446474.1.
- 1-tetradecanoyl-sn-glycerol 3-phosphate + Water => Glycerol 3-phosphate + proton + tetradecanoate (n-C14:0) in the cytosol. Lysophospholipase L1 (2-acylglycerophosphotidate, n-C14:0) (EC 3.1.1.5), encoded by HMPREF9701_RS29395.
- Glycerol 3-phosphate + cis-tetradec-7-enoyl-[acyl-carrier protein] (n-C14:1) => 1-tetradec-7-enoyl-sn-glycerol 3-phosphate + acyl carrier protein in the cytosol. glycerol-3-phosphate acyltransferase (C14:1) (EC 2.3.1.15), encoded by WP_016449240.1 or (HMPREF9701_RS13410 and HMPREF9701_RS03415).
- 1-tetradec-7-enoyl-sn-glycerol 3-phosphate + cis-tetradec-7-enoyl-[acyl-carrier protein] (n-C14:1) => acyl carrier protein + 1,2-ditetradec-7-enoyl-sn-glycerol 3-phosphate in the cytosol. 1-tetradec-7-enoyl-sn-glycerol 3-phosphate O-acyltransferase (n-C14:1) (EC 2.3.1.51), encoded by HMPREF9701_RS04080 or WP_016447928.1 or WP_016446474.1.
- CTP + proton + 1,2-ditetradec-7-enoyl-sn-glycerol 3-phosphate => CDP-1,2-ditetradec-7-enoylglycerol + Diphosphate in the cytosol. CDP-diacylglycerol synthetase (n-C14:1) (EC 2.7.7.41), encoded by HMPREF9701_RS30780 or WP_016447485.1.
- CDP-1,2-ditetradec-7-enoylglycerol + Glycerol 3-phosphate => CMP + proton + Phosphatidylglycerophosphate (ditetradec-7-enoyl, n-C14:1) in the cytosol. Phosphatidylglycerol synthase (n-C14:1) (EC 2.7.8.5), encoded by HMPREF9701_RS01990 or WP_026062576.1.
- Water + Phosphatidylglycerophosphate (ditetradec-7-enoyl, n-C14:1) => Phosphatidylglycerol (ditetradec-7-enoyl, n-C14:1) + hydrogenphosphate in the cytosol. phosphatidylglycerol phosphate phosphatase (n-C14:1) (EC 3.1.3.27), encoded by HMPREF9701_RS23355 or WP_034348075.1.
- CDP-1,2-ditetradec-7-enoylglycerol + L-serine => CMP + proton + phosphatidylserine (ditetradec-7-enoyl, n-C14:1) in the cytosol. Phosphatidylserine syntase (n-C14:1) (EC 2.7.8.8), encoded by WP_012206663.1 or HMPREF9701_RS30385.
- proton + phosphatidylserine (ditetradec-7-enoyl, n-C14:1) => Carbon dioxide + phosphatidylethanolamine (ditetradec-7-enoyl, n-C14:1) in the cytosol. Phosphatidylserine decarboxylase (n-C14:1) (EC 4.1.1.65), encoded by WP_026062786.1 or HMPREF9701_RS06480.
- 1-tetradec-7-enoyl-sn-glycerol 3-phosphate + Water => Glycerol 3-phosphate + proton + tetradecenoate (n-C14:1) in the cytosol. Lysophospholipase L1 (2-acylglycerophosphotidate, n-C14:1) (EC 3.1.1.5), encoded by HMPREF9701_RS29395.
- Glycerol 3-phosphate + Palmitoyl-ACP (n-C16:0ACP) => 1-hexadecanoyl-sn-glycerol 3-phosphate + acyl carrier protein in the cytosol. glycerol-3-phosphate acyltransferase (C16:0) (EC 2.3.1.15), encoded by WP_016449240.1 or (HMPREF9701_RS13410 and HMPREF9701_RS03415).
- 1-hexadecanoyl-sn-glycerol 3-phosphate + Palmitoyl-CoA (n-C16:0CoA) => Coenzyme A + 1,2-dihexadecanoyl-sn-glycerol 3-phosphate in the cytosol. palmitoyl-1-acylglycerol-3-phosphate O-acyltransferase (EC 2.3.1.51), encoded by WP_016446474.1 or HMPREF9701_RS04080 or WP_016447928.1.
- CTP + proton + 1,2-dihexadecanoyl-sn-glycerol 3-phosphate => CDP-1,2-dihexadecanoylglycerol + Diphosphate in the cytosol. CDP-diacylglycerol synthetase (n-C16:0) (EC 2.7.7.41), encoded by HMPREF9701_RS30780 or WP_016447485.1.
- CDP-1,2-dihexadecanoylglycerol + Glycerol 3-phosphate => CMP + proton + Phosphatidylglycerophosphate (dihexadecanoyl, n-C16:0) in the cytosol. Phosphatidylglycerol synthase (n-C16:0) (EC 2.7.8.5), encoded by HMPREF9701_RS01990 or WP_026062576.1.
- Water + Phosphatidylglycerophosphate (dihexadecanoyl, n-C16:0) => Phosphatidylglycerol (dihexadecanoyl, n-C16:0) + hydrogenphosphate in the cytosol. phosphatidylglycerol phosphate phosphatase (n-C16:0) (EC 3.1.3.27), encoded by WP_034348075.1 or HMPREF9701_RS23355.
- CDP-1,2-dihexadecanoylglycerol + L-serine => CMP + proton + phosphatidylserine (dihexadecanoyl, n-C16:0) in the cytosol. Phosphatidylserine syntase (n-C16:0) (EC 2.7.8.8), encoded by HMPREF9701_RS30385 or WP_012206663.1.
- proton + phosphatidylserine (dihexadecanoyl, n-C16:0) => Carbon dioxide + phosphatidylethanolamine (dihexadecanoyl, n-C16:0) in the cytosol. Phosphatidylserine decarboxylase (n-C16:0) (EC 4.1.1.65), encoded by HMPREF9701_RS06480 or WP_026062786.1.
- 1-hexadecanoyl-sn-glycerol 3-phosphate + Palmitoyl-ACP (n-C16:0ACP) => acyl carrier protein + 1,2-dihexadecanoyl-sn-glycerol 3-phosphate in the cytosol. 1-hexadecanoyl-sn-glycerol 3-phosphate O-acyltransferase (n-C16:0) (EC 2.3.1.51), encoded by WP_016446474.1 or HMPREF9701_RS04080 or WP_016447928.1.
- 1-hexadecanoyl-sn-glycerol 3-phosphate + Water => Glycerol 3-phosphate + proton + Hexadecanoate (n-C16:0) in the cytosol. Lysophospholipase L1 (2-acylglycerophosphotidate, n-C16:0) (EC 3.1.1.5), encoded by HMPREF9701_RS29395.
- Glycerol 3-phosphate + cis-hexadec-9-enoyl-[acyl-carrier protein] (n-C16:1) => 1-hexadec-9-enoyl-sn-glycerol 3-phosphate + acyl carrier protein in the cytosol. glycerol-3-phosphate acyltransferase (C16:1) (EC 2.3.1.15), encoded by WP_016449240.1 or (HMPREF9701_RS13410 and HMPREF9701_RS03415).
- 1-hexadec-9-enoyl-sn-glycerol 3-phosphate + cis-hexadec-9-enoyl-[acyl-carrier protein] (n-C16:1) => acyl carrier protein + 1,2-dihexadec-9-enoyl-sn-glycerol 3-phosphate in the cytosol. 1-hexadec-7-enoyl-sn-glycerol 3-phosphate O-acyltransferase (n-C16:1) (EC 2.3.1.51), encoded by WP_016446474.1 or HMPREF9701_RS04080 or WP_016447928.1.
- CTP + proton + 1,2-dihexadec-9-enoyl-sn-glycerol 3-phosphate => CDP-1,2-dihexadec-9-enoylglycerol + Diphosphate in the cytosol. CDP-diacylglycerol synthetase (n-C16:1) (EC 2.7.7.41), encoded by HMPREF9701_RS30780 or WP_016447485.1.
- CDP-1,2-dihexadec-9-enoylglycerol + Glycerol 3-phosphate => CMP + proton + Phosphatidylglycerophosphate (dihexadec-9-enoyl, n-C16:1) in the cytosol. Phosphatidylglycerol synthase (n-C16:1) (EC 2.7.8.5), encoded by HMPREF9701_RS01990 or WP_026062576.1.
- Water + Phosphatidylglycerophosphate (dihexadec-9-enoyl, n-C16:1) => Phosphatidylglycerol (dihexadec-9-enoyl, n-C16:1) + hydrogenphosphate in the cytosol. phosphatidylglycerol phosphate phosphatase (n-C16:1) (EC 3.1.3.27), encoded by WP_034348075.1 or HMPREF9701_RS23355.
- CDP-1,2-dihexadec-9-enoylglycerol + L-serine => CMP + proton + phosphatidylserine (dihexadec-9-enoyl, n-C16:1) in the cytosol. Phosphatidylserine syntase (n-C16:1) (EC 2.7.8.8), encoded by HMPREF9701_RS30385 or WP_012206663.1.
- proton + phosphatidylserine (dihexadec-9-enoyl, n-C16:1) => Carbon dioxide + phosphatidylethanolamine (dihexadec-9enoyl, n-C16:1) in the cytosol. Phosphatidylserine decarboxylase (n-C16:1) (EC 4.1.1.65), encoded by WP_026062786.1 or HMPREF9701_RS06480.
- 1-hexadec-9-enoyl-sn-glycerol 3-phosphate + Water => Glycerol 3-phosphate + proton + Hexadecenoate (n-C16:1) in the cytosol. Lysophospholipase L1 (2-acylglycerophosphotidate, n-C16:1) (EC 3.1.1.5), encoded by HMPREF9701_RS29395.
- Glycerol 3-phosphate + Octadecanoyl-ACP (n-C18:0ACP) => 1-octadecanoyl-sn-glycerol 3-phosphate + acyl carrier protein in the cytosol. glycerol-3-phosphate acyltransferase (C18:0) (EC 2.3.1.15), encoded by WP_016449240.1 or (HMPREF9701_RS13410 and HMPREF9701_RS03415).
- 1-octadecanoyl-sn-glycerol 3-phosphate + Stearoyl-CoA (n-C18:0CoA) => Coenzyme A + 1,2-dioctadecanoyl-sn-glycerol 3-phosphate in the cytosol. stearoyl-1-acylglycerol-3-phosphate O-acyltransferase (EC 2.3.1.51), encoded by WP_016446474.1 or HMPREF9701_RS04080 or WP_016447928.1.
- CTP + proton + 1,2-dioctadecanoyl-sn-glycerol 3-phosphate => CDP-1,2-dioctadecanoylglycerol + Diphosphate in the cytosol. CDP-diacylglycerol synthetase (n-C18:0) (EC 2.7.7.41), encoded by WP_016447485.1 or HMPREF9701_RS30780.
- CDP-1,2-dioctadecanoylglycerol + Glycerol 3-phosphate => CMP + proton + Phosphatidylglycerophosphate (dioctadecanoyl, n-C18:0) in the cytosol. Phosphatidylglycerol synthase (n-C18:0) (EC 2.7.8.5), encoded by WP_026062576.1 or HMPREF9701_RS01990.
- Water + Phosphatidylglycerophosphate (dioctadecanoyl, n-C18:0) => Phosphatidylglycerol (dioctadecanoyl, n-C18:0) + hydrogenphosphate in the cytosol. phosphatidylglycerol phosphate phosphatase (n-C18:0) (EC 3.1.3.27), encoded by WP_034348075.1 or HMPREF9701_RS23355.
- CDP-1,2-dioctadecanoylglycerol + L-serine => CMP + proton + phosphatidylserine (dioctadecanoyl, n-C18:0) in the cytosol. Phosphatidylserine syntase (n-C18:0) (EC 2.7.8.8), encoded by WP_012206663.1 or HMPREF9701_RS30385.
- proton + phosphatidylserine (dioctadecanoyl, n-C18:0) => Carbon dioxide + phosphatidylethanolamine (dioctadecanoyl, n-C18:0) in the cytosol. Phosphatidylserine decarboxylase (n-C18:0) (EC 4.1.1.65), encoded by HMPREF9701_RS06480 or WP_026062786.1.
- 1-octadecanoyl-sn-glycerol 3-phosphate + Octadecanoyl-ACP (n-C18:0ACP) => acyl carrier protein + 1,2-dioctadecanoyl-sn-glycerol 3-phosphate in the cytosol. 1-octadecanoyl-sn-glycerol 3-phosphate O-acyltransferase (n-C18:0) (EC 2.3.1.51), encoded by WP_016447928.1 or HMPREF9701_RS04080 or WP_016446474.1.
- 1-octadecanoyl-sn-glycerol 3-phosphate + Water => Glycerol 3-phosphate + proton + octadecanoate (n-C18:0) in the cytosol. Lysophospholipase L1 (2-acylglycerophosphotidate, n-C18:0) (EC 3.1.1.5), encoded by HMPREF9701_RS29395.
- Glycerol 3-phosphate + cis-octadec-11-enoyl-[acyl-carrier protein] (n-C18:1) => 1-octadec-11-enoyl-sn-glycerol 3-phosphate + acyl carrier protein in the cytosol. glycerol-3-phosphate acyltransferase (C18:1) (EC 2.3.1.15), encoded by WP_016449240.1 or (HMPREF9701_RS13410 and HMPREF9701_RS03415).
- 1-octadec-11-enoyl-sn-glycerol 3-phosphate + cis-octadec-11-enoyl-[acyl-carrier protein] (n-C18:1) => acyl carrier protein + 1,2-dioctadec-11-enoyl-sn-glycerol 3-phosphate in the cytosol. 1-octadec-7-enoyl-sn-glycerol 3-phosphate O-acyltransferase (n-C18:1) (EC 2.3.1.51), encoded by WP_016447928.1 or HMPREF9701_RS04080 or WP_016446474.1.
- CTP + proton + 1,2-dioctadec-11-enoyl-sn-glycerol 3-phosphate => CDP-1,2-dioctadec-11-enoylglycerol + Diphosphate in the cytosol. CDP-diacylglycerol synthetase (n-C18:1) (EC 2.7.7.41), encoded by HMPREF9701_RS30780 or WP_016447485.1.
- CDP-1,2-dioctadec-11-enoylglycerol + Glycerol 3-phosphate => CMP + proton + Phosphatidylglycerophosphate (dioctadec-11-enoyl, n-C18:1) in the cytosol. Phosphatidylglycerol synthase (n-C18:1) (EC 2.7.8.5), encoded by HMPREF9701_RS01990 or WP_026062576.1.
- Water + Phosphatidylglycerophosphate (dioctadec-11-enoyl, n-C18:1) => Phosphatidylglycerol (dioctadec-11-enoyl, n-C18:1) + hydrogenphosphate in the cytosol. phosphatidylglycerol phosphate phosphatase (n-C18:1) (EC 3.1.3.27), encoded by HMPREF9701_RS23355 or WP_034348075.1.
- CDP-1,2-dioctadec-11-enoylglycerol + L-serine => CMP + proton + phosphatidylserine (dioctadec-11-enoyl, n-C18:1) in the cytosol. Phosphatidylserine syntase (n-C18:1) (EC 2.7.8.8), encoded by WP_012206663.1 or HMPREF9701_RS30385.
- proton + phosphatidylserine (dioctadec-11-enoyl, n-C18:1) => Carbon dioxide + phosphatidylethanolamine (dioctadec-11-enoyl, n-C18:1) in the cytosol. Phosphatidylserine decarboxylase (n-C18:1) (EC 4.1.1.65), encoded by HMPREF9701_RS06480 or WP_026062786.1.
- 1-octadec-11-enoyl-sn-glycerol 3-phosphate + Water => Glycerol 3-phosphate + proton + octadecenoate (n-C18:1) in the cytosol. Lysophospholipase L1 (2-acylglycerophosphotidate, n-C18:1) (EC 3.1.1.5), encoded by HMPREF9701_RS29395.
- fa4coa,Anteiso-C15:0 CoA Anteisopentadecanoyl-CoA + Glycerol 3-phosphate + proton => 1-anteisopentadecanoyl-sn-glycerol 3-phosphate (12-methyl-tetradecanoyl, anteiso-C15) + Coenzyme A in the cytosol. anteisopentadecanoyl-glycerol-3-phosphate O-acyltransferase (EC 2.3.1.15), encoded by WP_016449240.1 or (HMPREF9701_RS13410 and HMPREF9701_RS03415).
- 1-anteisopentadecanoyl-sn-glycerol 3-phosphate (12-methyl-tetradecanoyl, anteiso-C15) + fa4coa,Anteiso-C15:0 CoA Anteisopentadecanoyl-CoA => Coenzyme A + proton + 1,2-dianteisopentadecanoyl-sn-glycerol 3-phosphate (12-methyl-tetradecanoyl, anteiso-C15) in the cytosol. anteisopentadecanoyl-1-acylglycerol-3-phosphate O-acyltransferase (EC 2.3.1.51), encoded by WP_016447928.1 or HMPREF9701_RS04080 or WP_016446474.1.
- CTP + proton + 1,2-dianteisopentadecanoyl-sn-glycerol 3-phosphate (12-methyl-tetradecanoyl, anteiso-C15) => CDP-1,2-dianteisopentadecanoylglycerol (12-methyl-tetradecanoyl, anteiso-C15) + Diphosphate in the cytosol. anteisopentadecanoyl-phosphatidate cytidylyltransferase (EC 2.7.7.41), encoded by WP_016447485.1 or HMPREF9701_RS30780.
- CDP-1,2-dianteisopentadecanoylglycerol (12-methyl-tetradecanoyl, anteiso-C15) + Glycerol 3-phosphate => CMP + proton + Phosphatidylglycerophosphate (12-methyl-tetradecanoyl, anteiso-C15) in the cytosol. anteisopentadecanoyl-CDPdiacylglycerolsn-glycerol-3-phosphate 3-phosphatidyltransferase (EC 2.7.8.5), encoded by WP_026062576.1 or HMPREF9701_RS01990.
- Water + Phosphatidylglycerophosphate (12-methyl-tetradecanoyl, anteiso-C15) => Phosphatidylglycerol (12-methyl-tetradecanoyl, anteiso-C15) + hydrogenphosphate in the cytosol. anteisopentadecanoyl-Phosphatidylglycerophosphate phosphohydrolase (EC 3.1.3.27), encoded by WP_034348075.1 or HMPREF9701_RS23355.
- CDP-1,2-dianteisopentadecanoylglycerol (12-methyl-tetradecanoyl, anteiso-C15) + L-serine => CMP + proton + Phosphatidylserine (12-methyl-tetradecanoyl, anteiso-C15) in the cytosol. anteisopentadecanoyl-CDPdiacylglycerol-serine O-phosphatidyltransferase (EC 2.7.8.8), encoded by HMPREF9701_RS30385 or WP_012206663.1.
- proton + Phosphatidylserine (12-methyl-tetradecanoyl, anteiso-C15) => Carbon dioxide + Phosphatidylethanolamine (12-methyl-tetradecanoyl, anteiso-C15) in the cytosol. anteisopentadecanoyl-phosphatidylserine decarboxylase (EC 4.1.1.65), encoded by HMPREF9701_RS06480 or WP_026062786.1.
- fa12coa,Anteiso-C17:0 CoA Anteisoheptadecanoyl-CoA + Glycerol 3-phosphate => 1-anteisoheptadecanoyl-sn-glycerol 3-phosphate (14-methyl-hexadecanoyl, anteiso-C17) + Coenzyme A in the cytosol. anteisoheptadecanoyl-glycerol-3-phosphate O-acyltransferase (EC 2.3.1.15), encoded by WP_016449240.1 or (HMPREF9701_RS03415 and HMPREF9701_RS13410).
- 1-anteisoheptadecanoyl-sn-glycerol 3-phosphate (14-methyl-hexadecanoyl, anteiso-C17) + fa12coa,Anteiso-C17:0 CoA Anteisoheptadecanoyl-CoA => Coenzyme A + 1,2-dianteisoheptadecanoyl-sn-glycerol 3-phosphate (14-methyl-hexadecanoyl, anteiso-C17) in the cytosol. anteisoheptadecanoyl-1-acylglycerol-3-phosphate O-acyltransferase (EC 2.3.1.51), encoded by HMPREF9701_RS04080 or WP_016447928.1 or WP_016446474.1.
- CTP + proton + 1,2-dianteisoheptadecanoyl-sn-glycerol 3-phosphate (14-methyl-hexadecanoyl, anteiso-C17) => CDP-1,2-dianteisoheptadecanoylglycerol (14-methyl-hexadecanoyl, anteiso-C17) + Diphosphate in the cytosol. anteisoheptadecanoyl-phosphatidate cytidylyltransferase (EC 2.7.7.41), encoded by HMPREF9701_RS30780 or WP_016447485.1.
- CDP-1,2-dianteisoheptadecanoylglycerol (14-methyl-hexadecanoyl, anteiso-C17) + Glycerol 3-phosphate => CMP + proton + Phosphatidylglycerophosphate (14-methyl-hexadecanoyl, anteiso-C17) in the cytosol. anteisoheptadecanoyl-CDPdiacylglycerolsn-glycerol-3-phosphate 3-phosphatidyltransferase (EC 2.7.8.5), encoded by HMPREF9701_RS01990 or WP_026062576.1.
- Water + Phosphatidylglycerophosphate (14-methyl-hexadecanoyl, anteiso-C17) => Phosphatidylglycerol (14-methyl-hexadecanoyl, anteiso-C17) + hydrogenphosphate in the cytosol. anteisoheptadecanoyl-Phosphatidylglycerophosphate phosphohydrolase (EC 3.1.3.27), encoded by HMPREF9701_RS23355 or WP_034348075.1.
- CDP-1,2-dianteisoheptadecanoylglycerol (14-methyl-hexadecanoyl, anteiso-C17) + L-serine => CMP + proton + Phosphatidylserine (14-methyl-hexadecanoyl, anteiso-C17) in the cytosol. anteisoheptadecanoyl-CDPdiacylglycerol-serine O-phosphatidyltransferase (EC 2.7.8.8), encoded by HMPREF9701_RS30385 or WP_012206663.1.
- proton + Phosphatidylserine (14-methyl-hexadecanoyl, anteiso-C17) => Carbon dioxide + Phosphatidylethanolamine (14-methyl-hexadecanoyl, anteiso-C17) in the cytosol. anteisoheptadecanoyl-phosphatidylserine decarboxylase (EC 4.1.1.65), encoded by WP_026062786.1 or HMPREF9701_RS06480.
- Glycerol 3-phosphate + proton + fa1coa,Iso-C14:0 CoA Isotetradecanoyl-CoA => 1-isotetradecanoyl-sn-glycerol 3-phosphate (12-methyl-tridecanoyl, iso-C14) + Coenzyme A in the cytosol. isotetradecanoyl-glycerol-3-phosphate O-acyltransferase (EC 2.3.1.15), encoded by WP_016449240.1 or (HMPREF9701_RS03415 and HMPREF9701_RS13410).

Subsystem: Glycerophospholipid metabolism